Butanoate metabolism in Escherichia coli FVEC1302
Subsystem of AGORA2 Escherichia coli FVEC1302, a genome-scale metabolic model of Escherichia coli FVEC1302, version 2.01. It holds 8 reactions and 9 genes.

reaction | equation | compartment | EC | gene rule | PMID
(S)-3-Hydroxybutanoyl-coa[c] 3-epimerase | (S)-3-hydroxybutanoyl-CoA(4-) ⇌ (R)-3-hydroxybutanoyl-CoA(4-) | cytosol | 5.1.2.3 | (ECFG_RS09460 or ECFG_RS01030) or (ECFG_RS01030 or ECFG_RS09460) | -
Acetyl-CoA:acetoacetyl-CoA transferase, reversible | Acetoacetyl-CoA + Acetate ⇌ Acetoacetate + Acetyl-CoA | cytosol | 2.8.3.8 | (ECFG_RS12770 or ECFG_RS10035) and (ECFG_RS12770 or ECFG_RS10040) | -
Acetyl-CoA:butyrate-CoA transferase, reversible | Acetate + Butanoyl-CoA ⇌ Acetyl-CoA + Butyrate | cytosol | 2.8.3.8 | (ECFG_RS10035 or ECFG_RS12770) and (ECFG_RS12770 or ECFG_RS10040) | -
glutaryl-CoA dehydrogenase | FAD + glutaryl-CoA(5-) + H+ → crotonoyl-CoA(4-) + CO2 + FADH2 | cytosol | 1.3.8.6 | - | -
acyl-CoA dehydrogenase (butanoyl-CoA) | crotonoyl-CoA(4-) + H+ + NADH ⇌ Butanoyl-CoA + NAD+ | cytosol | 1.3.8.1 | ECFG_RS20690 | -
malate decarboxylating oxidoreductase (decarboxylating) | D-Malate + NAD+ → CO2 + NADH + Pyruvate | cytosol | 1.1.1.83 | ECFG_RS12260 and ECFG_RS12260 | -
succinate-semialdehyde dehydrogenase (NAD), reversible | H2O + NAD+ + Succinic semialdehyde ⇌ 2 H+ + NADH + Succinate | cytosol | 1.2.1.16, 1.2.1.24 | ECFG_RS13650 | -
succinate-semialdehyde dehydrogenase (NADP), reversible | H2O + NADP+ + Succinic semialdehyde ⇌ 2 H+ + NADPH + Succinate | cytosol | 1.2.1.16 | ECFG_RS07535 | -

Genes: ECFG_RS09460, ECFG_RS01030, ECFG_RS12770, ECFG_RS10035, ECFG_RS10040, ECFG_RS20690, ECFG_RS12260, ECFG_RS13650, ECFG_RS07535